Sulfur relay system - Halorhabdus sp. SVX81
KEGG pathway hasv04122
Organism: Halorhabdus sp. SVX81 (Prokaryotes > Archaea > Methanobacteriota > Halorhabdus)
The steps and any description are KEGG's general ones. This genome's genes are matched to them by orthology.
Class: Genetic Information Processing > Folding, sorting and degradation

Interactions and regulation (reference wiring, genes placed by orthology)
  moaD activates moaE.

Genes
  sseA (SVXHr_1796): thiosulfate/3-mercaptopyruvate sulfurtransferase [K01011; EC 2.8.1.1, 2.8.1.2]
  sseA2 (SVXHr_2687): thiosulfate/3-mercaptopyruvate sulfurtransferase [K01011; EC 2.8.1.1, 2.8.1.2]
  sseA3 (SVXHr_2688): thiosulfate/3-mercaptopyruvate sulfurtransferase [K01011; EC 2.8.1.1, 2.8.1.2]
  thiI (SVXHr_1083): tRNA uracil 4-sulfurtransferase [K03151; EC 2.8.1.4]
  thiS (SVXHr_2540): sulfur carrier protein [K03154]
  moaE (SVXHr_1385): molybdopterin synthase catalytic subunit [K03635; EC 2.8.1.12]
  moaD (SVXHr_1361): sulfur-carrier protein [K03636]
  moaC (SVXHr_1362): cyclic pyranopterin monophosphate synthase [K03637; EC 4.6.1.17]
  moaB (SVXHr_1151): molybdopterin adenylyltransferase [K03638; EC 2.7.7.75]
  moaB2 (SVXHr_1386): molybdopterin adenylyltransferase [K03638; EC 2.7.7.75]
  moaA (SVXHr_1495): GTP 3',8-cyclase [K03639; EC 4.1.99.22]
  tusA (SVXHr_2677): tRNA 2-thiouridine synthesizing protein A [K04085; EC 2.8.1.-]
